Pyruvate metabolism in Prevotella nigrescens F0103
Subsystem of 702439.159 (emmamglass/PATHGENN), a genome-scale metabolic model of Prevotella nigrescens F0103. It holds 6 reactions and 9 genes.
The model file names no subsystems; reactions are grouped by the subsystem or pathway that their identifiers have in BiGG, VMH, KEGG or MetaCyc, so a group may be only a fragment of its pathway.
Identifiers like pit:PIN17_0304 are KEGG genes, often of other species, which seem to stand in for this genome's matching genes.

1. Glyoxalase Ii, EC 3.1.2.6
   (R)-S-Lactoylglutathione + H2O ⇌ D-Lactate + GSH + H+  (cytosol)
   Genes: pit:PIN17_0304 or dsa:Desal_3000 or fad:CDH04_07855 or bfm:BP422_09340

2. Malate Dehydrogenase (Oxaloacetate Decarboxylating) (Nadp+), EC 1.1.1.40
   NADP + L-Malate ⇌ NADPH + CO2 + Pyruvate  (cytosol)
   Genes: pit:PIN17_0158

3. NTP:pyruvate O2-phosphotransferase, EC 2.7.1.40
   NTP + Pyruvate ⇌ NDP + Phosphoenolpyruvate + H+  (cytosol)
   Genes: pit:PIN17_A1358

4. Pyruvate:oxygen 2-oxidoreductase (phosphorylating), EC 1.2.3.3
   O2 + Phosphate + Pyruvate + H+ → Acetylphosphate + CO2 + H2O2  (cytosol)
   Genes: vbs:EGM51_17555

5. Ppdk, EC 2.7.9.1
   ATP + Phosphate + Pyruvate → PPi + AMP + Phosphoenolpyruvate + 2 H+  (cytosol)
   Genes: pit:PIN17_A1514

6. Pyruvate Formate Lyase, EC 2.3.1.54
   CoA + Pyruvate ⇌ Acetyl-CoA + Formate  (cytosol)
   Genes: pit:PIN17_0386